bin33.mdl (vicru93/Community-scale-metabolic-modelling-in-AD): Arginine and proline metabolism
Organism: an organism or community that the file does not name
17 reactions and 24 genes.
The model file names no subsystems; reactions are grouped by the subsystem or pathway that their identifiers have in BiGG, VMH, KEGG or MetaCyc, so a group may be only a fragment of its pathway.

- Acetyl-CoA + L-Glutamate → CoA + H+ + N-Acetyl-L-glutamate in the cytosol. Acetyl-CoA:L-glutamate N-acetyltransferase (EC 2.3.1.1), encoded by bin33.fa_assembly.RAST.CDS.665 or (bin33.fa_assembly.RAST.CDS.1325 and bin33.fa_assembly.RAST.CDS.1063_mRNA and bin33.fa_assembly.RAST.CDS.1063 and bin33.fa_assembly.RAST.CDS.1325_mRNA).
- L-Glutamate + N-Acetylornithine ⇌ Ornithine + N-Acetyl-L-glutamate in the cytosol. N2-Acetyl-L-ornithine:L-glutamate N-acetyltransferase (EC 2.3.1.35), encoded by bin33.fa_assembly.RAST.CDS.665.
- Ornithine + H+ → CO2 + Putrescine in the cytosol. L-ornithine carboxy-lyase (putrescine-forming) (EC 4.1.1.17), encoded by bin33.fa_assembly.RAST.CDS.2044.
- H2O + N-Acetylornithine ⇌ Acetate + Ornithine in the cytosol. N2-Acetyl-L-ornithine amidohydrolase (EC 3.5.1.14, 3.5.1.16), encoded by bin33.fa_assembly.RAST.CDS.1316_mRNA and bin33.fa_assembly.RAST.CDS.1316.
- H2O + N-Acetyl-L-citrulline ⇌ Acetate + Citrulline in the cytosol. N-acetyl-L-citrulline amidohydrolase (EC 3.5.1.16), encoded by bin33.fa_assembly.RAST.CDS.1316_mRNA and bin33.fa_assembly.RAST.CDS.1316.
- Ornithine + Carbamoylphosphate → Phosphate + H+ + Citrulline in the cytosol. Carbamoyl-phosphate:L-ornithine carbamoyltransferase (EC 2.1.3.3), encoded by bin33.fa_assembly.RAST.CDS.551_mRNA and bin33.fa_assembly.RAST.CDS.551.
- ATP + N-Acetyl-L-glutamate ⇌ ADP + n-acetylglutamyl-phosphate in the cytosol. ATP:N-acetyl-L-glutamate 5-phosphotransferase (EC 2.7.2.8), encoded by bin33.fa_assembly.RAST.CDS.666_mRNA and bin33.fa_assembly.RAST.CDS.666.
- NADPH + H+ + n-acetylglutamyl-phosphate → NADP + Phosphate + 2-Acetamido-5-oxopentanoate in the cytosol. N-acetyl-L-glutamate-5-semialdehyde:NADP+ 5-oxidoreductase (phosphrylating) (EC 1.2.1.38), encoded by bin33.fa_assembly.RAST.CDS.664 and bin33.fa_assembly.RAST.CDS.664_mRNA.
- L-Glutamate + 2-Acetamido-5-oxopentanoate → 2-Oxoglutarate + N-Acetylornithine in the cytosol. N2-Acetyl-L-ornithine:2-oxoglutarate aminotransferase (EC 2.6.1.11), no gene assigned.
- H2O + 4-Guanidinobutanamide → NH3 + 4-Guanidinobutanoate in the cytosol. 4-Guanidinobutanamide amidohydrolase (EC 3.5.1.4), encoded by bin33.fa_assembly.RAST.CDS.1519 and bin33.fa_assembly.RAST.CDS.1519_mRNA.
- L-Arginine + H+ → CO2 + Agmatine in the cytosol. L-arginine carboxy-lyase (agmatine-forming) (EC 4.1.1.19), encoded by bin33.fa_assembly.RAST.CDS.2044.
- H2O + NADP + 4-Aminobutanal → NADPH + 2 H+ + GABA in the cytosol. 4-Aminobutyraldehyde:NAD+ oxidoreductase (EC 1.2.1.3), encoded by bin33.fa_assembly.RAST.CDS.1264 and bin33.fa_assembly.RAST.CDS.318 and bin33.fa_assembly.RAST.CDS.1264_mRNA and bin33.fa_assembly.RAST.CDS.318_mRNA.
- H2O + NAD + 4-Aminobutanal → NADH + 2 H+ + GABA in the cytosol. 4-aminobutanal:NAD+ 1-oxidoreductase (EC 1.2.1.19, 1.2.1.-, 1.2.1.3), encoded by bin33.fa_assembly.RAST.CDS.1264 and bin33.fa_assembly.RAST.CDS.318 and bin33.fa_assembly.RAST.CDS.1264_mRNA and bin33.fa_assembly.RAST.CDS.318_mRNA.
- NADPH + H+ + L-Glutamyl 5-phosphate → NADP + Phosphate + L-Glutamate5-semialdehyde in the cytosol. L-glutamate-5-semialdehyde:NADP+ 5-oxidoreductase (phosphorylating) (EC 1.2.1.41), encoded by bin33.fa_assembly.RAST.CDS.2155_mRNA and bin33.fa_assembly.RAST.CDS.2169_mRNA and bin33.fa_assembly.RAST.CDS.2169 and bin33.fa_assembly.RAST.CDS.2155.
- L-Glutamate5-semialdehyde → H2O + H+ + 1-Pyrroline-5-carboxylate in the cytosol. L-glutamate 5-semialdehyde dehydratase (spontaneous), no gene assigned.
- NADH + 2 H+ + 1-Pyrroline-5-carboxylate → NAD + L-Proline in the cytosol. L-Proline:NAD+ 5-oxidoreductase (EC 1.5.1.2), no gene assigned.
- Phosphocreatine → Phosphate + Creatinine in the cytosol. rxn05129, no gene assigned.

Genes: bin33.fa_assembly.RAST.CDS.665, bin33.fa_assembly.RAST.CDS.1325, bin33.fa_assembly.RAST.CDS.1063_mRNA, bin33.fa_assembly.RAST.CDS.1063, bin33.fa_assembly.RAST.CDS.1325_mRNA, bin33.fa_assembly.RAST.CDS.2044, bin33.fa_assembly.RAST.CDS.1519, bin33.fa_assembly.RAST.CDS.1519_mRNA, bin33.fa_assembly.RAST.CDS.666_mRNA, bin33.fa_assembly.RAST.CDS.666, bin33.fa_assembly.RAST.CDS.1316_mRNA, bin33.fa_assembly.RAST.CDS.1316, bin33.fa_assembly.RAST.CDS.1264, bin33.fa_assembly.RAST.CDS.318, bin33.fa_assembly.RAST.CDS.1264_mRNA, bin33.fa_assembly.RAST.CDS.318_mRNA, bin33.fa_assembly.RAST.CDS.2155_mRNA, bin33.fa_assembly.RAST.CDS.2169_mRNA, bin33.fa_assembly.RAST.CDS.2169, bin33.fa_assembly.RAST.CDS.2155, bin33.fa_assembly.RAST.CDS.664, bin33.fa_assembly.RAST.CDS.664_mRNA, bin33.fa_assembly.RAST.CDS.551_mRNA, bin33.fa_assembly.RAST.CDS.551